Generic genome-scale metabolic model of Homo sapiens (QuantitativeBiology/ai-hackathon-humangem): Drug metabolism (part 4 of 4)
Organism: Homo sapiens
572 reactions and 54 genes.

reaction | equation | compartment | EC | gene rule | PMID
MAR12370: release of 3-hydroxy-lovastatin acid form into bile | ATP [cytosol] + H2O [cytosol] + 3''-hydroxy-lovastatin acid form [cytosol] => ADP [cytosol] + H+ [cytosol] + Pi [cytosol] + 3''-hydroxy-lovastatin acid form [extracellular] | several | - | - | 1929403
MAR12387: oxidation of acetaminophen to 3-OH-acetaminophen in hepatocytes | H+ + NADPH + O2 + acetaminophen/paracetamol => H2O + NADP+ + 3-hydroxy-acetaminophen | endoplasmic reticulum | 1.14.13.- | CYP2E1 or CYP2A6 | 27147854, 11095574
MAR12389: excretion of 4-beta-OH-gliclazide into bile | ATP [cytosol] + H2O [cytosol] + 4-beta-OH-gliclazide [cytosol] => ADP [cytosol] + H+ [cytosol] + Pi [cytosol] + 4-beta-OH-gliclazide [extracellular] | several | - | - | 1794262
MAR12391: excretion of 4-beta-OH-gliclazide into hepatic vein | 4-beta-OH-gliclazide [cytosol] <=> 4-beta-OH-gliclazide [extracellular] | several | - | - | 8825191
MAR12390: oxidation of gliclazide to 4-beta-OH-gliclazide in hepatocytes | H+ + NADPH + O2 + Gliclazide => H2O + NADP+ + 4-beta-OH-gliclazide | endoplasmic reticulum | - | - | 18204476, 1794262, 17517049, 8825191, 3984386
MAR12903: 4BHGLZitr | 4-beta-OH-gliclazide [endoplasmic reticulum] <=> 4-beta-OH-gliclazide [cytosol] | several | - | - | -
MAR12402: efflux of 4-OH-midazolam-glucuronide into hepatic vein | 4-OH-midazolam-glucuronide [cytosol] <=> 4-OH-midazolam-glucuronide [extracellular] | several | - | - | 18256203, 7199324
MAR12403: glucuronidation of 4-OH-midazolam in enterocytes | UDP-glucuronate + 4-OH-midazolam => H+ + UDP + 4-OH-midazolam-glucuronide | endoplasmic reticulum | 2.4.1.17 | UGT2B4 or UGT2B7 or UGT1A4 | 8689807, 3196361, 8185679, 18256203, 17998299
MAR12906: 4HMDGLUCitr | 4-OH-midazolam-glucuronide [endoplasmic reticulum] <=> 4-OH-midazolam-glucuronide [cytosol] | several | - | - | -
MAR12404: oxidation of midazolam to 4-OH-midazolam in hepatocytes | H+ + NADPH + O2 + Midazolam => H2O + NADP+ + 4-OH-midazolam | endoplasmic reticulum | 1.14.13.-, 1.14.14.1 | CYP3A5 or CYP3A4 | 8689807, 3196361, 8185679, 18256203, 17635335
MAR12907: 4OHMDZitr | 4-OH-midazolam [endoplasmic reticulum] <=> 4-OH-midazolam [cytosol] | several | - | - | -
MAR12405: efflux of 4-OH-midazolam into hepatic vein | 4-OH-midazolam [cytosol] <=> 4-OH-midazolam [extracellular] | several | - | - | 18256203, 7199324
MAR12416: excretion of 6-alpha-OH-gliclazide into bile | ATP [cytosol] + H2O [cytosol] + 6-alpha-OH-gliclazide [cytosol] => ADP [cytosol] + H+ [cytosol] + Pi [cytosol] + 6-alpha-OH-gliclazide [extracellular] | several | - | - | 1794262
MAR12418: excretion of 6-alpha-OH-gliclazide into hepatic vein | 6-alpha-OH-gliclazide [cytosol] <=> 6-alpha-OH-gliclazide [extracellular] | several | - | - | 8825191
MAR12417: oxidation of gliclazide to 6-alpha-OH-gliclazide in hepatocytes | H+ + NADPH + O2 + Gliclazide => H2O + NADP+ + 6-alpha-OH-gliclazide | endoplasmic reticulum | - | - | 18204476, 1794262, 17517049, 8825191, 3984386
MAR12912: 6AHGLZitr | 6-alpha-OH-gliclazide [endoplasmic reticulum] <=> 6-alpha-OH-gliclazide [cytosol] | several | - | - | -
MAR12419: excretion of 6-beta-OH-gliclazide into bile | ATP [cytosol] + H2O [cytosol] + 6-beta-OH-gliclazide [cytosol] => ADP [cytosol] + H+ [cytosol] + Pi [cytosol] + 6-beta-OH-gliclazide [extracellular] | several | - | - | 1794262
MAR12424: excretion of 6-beta-OH-gliclazide into hepatic vein | 6-beta-OH-gliclazide [cytosol] <=> 6-beta-OH-gliclazide [extracellular] | several | - | - | 8825191
MAR12420: excretion of 6-beta-OH-gliclazide-glucuronide into bile | ATP [cytosol] + H2O [cytosol] + 6-beta-OH-gliclazide-glucuronide [cytosol] => ADP [cytosol] + H+ [cytosol] + Pi [cytosol] + 6-beta-OH-gliclazide-glucuronide [extracellular] | several | - | - | 1794262
MAR12422: excretion of 6-beta-OH-gliclazide-glucuronide into hepatic vein | 6-beta-OH-gliclazide-glucuronide [cytosol] <=> 6-beta-OH-gliclazide-glucuronide [extracellular] | several | - | - | 8825191
MAR12421: glucuronidation of 6-beta-OH-gliclazide-glucuronide in hepatocytes | UDP-glucuronate + 6-beta-OH-gliclazide => H+ + UDP + 6-beta-OH-gliclazide-glucuronide | endoplasmic reticulum | - | - | 3984386
MAR12913: 6BHGLZGLCitr | 6-beta-OH-gliclazide-glucuronide [endoplasmic reticulum] <=> 6-beta-OH-gliclazide-glucuronide [cytosol] | several | - | - | -
MAR12423: oxidation of gliclazide to 6-beta-OH-gliclazide in hepatocytes | H+ + NADPH + O2 + Gliclazide => H2O + NADP+ + 6-beta-OH-gliclazide | endoplasmic reticulum | 1.14.13.-, 1.14.14.1 | CYP2D6 or CYP2C9 or CYP2C8 or CYP2C19 | 18204476, 1794262, 17517049, 8825191, 3984386
MAR13013: 6BHGLZitr | 6-beta-OH-gliclazide [endoplasmic reticulum] <=> 6-beta-OH-gliclazide [cytosol] | several | - | - | -
MAR12448: excretion of 7-alpha-OH-gliclazide into bile | ATP [cytosol] + H2O [cytosol] + 7-alpha-OH-gliclazide [cytosol] => ADP [cytosol] + H+ [cytosol] + Pi [cytosol] + 7-alpha-OH-gliclazide [extracellular] | several | - | - | 1794262
MAR12450: excretion of 7-alpha-OH-gliclazide into hepatic vein | 7-alpha-OH-gliclazide [cytosol] <=> 7-alpha-OH-gliclazide [extracellular] | several | - | - | 8825191
MAR12449: oxidation of gliclazide to 7-alpha-OH-gliclazide in hepatocytes | H+ + NADPH + O2 + Gliclazide => H2O + NADP+ + 7-alpha-OH-gliclazide | endoplasmic reticulum | - | - | 18204476, 1794262, 17517049, 8825191, 3984386
MAR12923: 7AHGLZitr | 7-alpha-OH-gliclazide [endoplasmic reticulum] <=> 7-alpha-OH-gliclazide [cytosol] | several | - | - | -
MAR12451: excretion of 7-beta-OH-gliclazide into bile | ATP [cytosol] + H2O [cytosol] + 7-beta-OH-gliclazide [cytosol] => ADP [cytosol] + H+ [cytosol] + Pi [cytosol] + 7-beta-OH-gliclazide [extracellular] | several | - | - | 1794262
MAR12456: excretion of 7-beta-OH-gliclazide into hepatic vein | 7-beta-OH-gliclazide [cytosol] <=> 7-beta-OH-gliclazide [extracellular] | several | - | - | 8825191
MAR12452: excretion of 7-beta-OH-gliclazide-glucuronide into bile | ATP [cytosol] + H2O [cytosol] + 7-beta-OH-gliclazide-glucuronide [cytosol] => ADP [cytosol] + H+ [cytosol] + Pi [cytosol] + 7-beta-OH-gliclazide-glucuronide [extracellular] | several | - | - | 1794262
MAR12454: excretion of 7-beta-OH-gliclazide-glucuronide into hepatic vein | 7-beta-OH-gliclazide-glucuronide [cytosol] <=> 7-beta-OH-gliclazide-glucuronide [extracellular] | several | - | - | 8825191
MAR12453: glucuronidation of 7-beta-OH-gliclazide-glucuronide in hepatocytes | UDP-glucuronate + 7-beta-OH-gliclazide => H+ + UDP + 7-beta-OH-gliclazide-glucuronide | endoplasmic reticulum | - | - | 3984386
MAR12924: 7BHGLZGLCitr | 7-beta-OH-gliclazide-glucuronide [endoplasmic reticulum] <=> 7-beta-OH-gliclazide-glucuronide [cytosol] | several | - | - | -
MAR12455: oxidation of gliclazide to 7-beta-OH-gliclazide in hepatocytes | H+ + NADPH + O2 + Gliclazide => H2O + NADP+ + 7-beta-OH-gliclazide | endoplasmic reticulum | 1.14.13.-, 1.14.14.1 | CYP2C9 or CYP2C8 or CYP2C19 | 18204476, 1794262, 17517049, 8825191, 3984386
MAR13014: 7BHGLZitr | 7-beta-OH-gliclazide [endoplasmic reticulum] <=> 7-beta-OH-gliclazide [cytosol] | several | - | - | -
MAR12461: efflux of acetaminophen by P-gp from the enterocytes into lumen | ATP [cytosol] + H2O [cytosol] + acetaminophen/paracetamol [cytosol] => ADP [cytosol] + H+ [cytosol] + Pi [cytosol] + acetaminophen/paracetamol [extracellular] | several | 7.6.2.2 | ABCB1 | 16930294, 20955690
MAR12469: uptake of acetaminophen by enterocytes | acetaminophen/paracetamol [extracellular] <=> acetaminophen/paracetamol [cytosol] | several | - | - | 8165189, 34689
MAR12926: ACMPitr | acetaminophen/paracetamol [cytosol] <=> acetaminophen/paracetamol [endoplasmic reticulum] | several | - | - | -
MAR12462: glucuronidation of acetaminophen in hepatocytes | UDP-glucuronate + acetaminophen/paracetamol => H+ + UDP + Acetaminophen glucuronide | endoplasmic reticulum | 2.4.1.17 | UGT1A6 or UGT1A9 or UGT1A1 | 11714888, 11215692
MAR12927: ACMPGLUitr | Acetaminophen glucuronide [endoplasmic reticulum] <=> Acetaminophen glucuronide [cytosol] | several | - | - | -
MAR12466: efflux of acetaminophen-glucuronide-conjugate from enterocytes into portal blood | ATP [cytosol] + H2O [cytosol] + Acetaminophen glucuronide [cytosol] => ADP [cytosol] + H+ [cytosol] + Pi [cytosol] + Acetaminophen glucuronide [extracellular] | several | - | ABCC3 | -
MAR12467: uptake of acetaminophen-glucuronide-conjugate by the hepatocytes | ATP [cytosol] + H2O [cytosol] + Acetaminophen glucuronide [extracellular] => ADP [cytosol] + H+ [cytosol] + Pi [cytosol] + Acetaminophen glucuronide [cytosol] | several | - | ABCC3 | -
MAR13001: NAPQIhr | H+ + NADPH + O2 + acetaminophen/paracetamol => 2 H2O + NADP+ + NAPQI | endoplasmic reticulum | - | - | -
MAR12996: TMACMPhr | 5 H+ + 6 NADPH + O2 + PAPS + SAM + NAPQI => 5 H2O + 6 NADP+ + PAP + SAH + thiomethyl-conjugate-acetaminophen | endoplasmic reticulum | - | - | -
MAR12732: glucuronidation of thiomethyl-acetaminophen conjugate in hepatocytes | UDP-glucuronate + thiomethyl-conjugate-acetaminophen => H+ + UDP + glucuronide-thiomethyl-acetaminophen conjugate | endoplasmic reticulum | - | - | 1026559
MAR12856: formation of thiomethyl-sulphoxide-conjugate of acetaminophen in hepatocytes | H+ + NADPH + O2 + thiomethyl-conjugate-acetaminophen => H2O + NADP+ + thiomethyl-sulphoxide-conjugate-acetaminophen | endoplasmic reticulum | - | - | 11215692
MAR12873: glucuronidation of thiomethyl-sulphoxide-conjugate of acetaminophen in hepatocytes | UDP-glucuronate + thiomethyl-sulphoxide-conjugate-acetaminophen => H+ + UDP + thiomethyl-sulphoxide-acetaminophen-glucuronide | endoplasmic reticulum | - | - | 1026559
MAR12983: THSACMPitr | thiomethyl-sulphoxide-conjugate-acetaminophen [endoplasmic reticulum] <=> thiomethyl-sulphoxide-conjugate-acetaminophen [cytosol] | several | - | - | -
MAR12985: TMACMPitr | thiomethyl-conjugate-acetaminophen [endoplasmic reticulum] <=> thiomethyl-conjugate-acetaminophen [cytosol] | several | - | - | -
MAR12470: uptake of acetaminophen by the hepatocytes | ATP [cytosol] + H2O [cytosol] + acetaminophen/paracetamol [extracellular] => ADP [cytosol] + H+ [cytosol] + Pi [cytosol] + acetaminophen/paracetamol [cytosol] | several | - | ABCC3 | -
MAR12463: uptake of acetaminophen-glutathione-conjugate into the enterocytes | acetaminophen-glutathione-conjugate [extracellular] <=> acetaminophen-glutathione-conjugate [cytosol] | several | - | - | 533560
MAR12464: efflux of acetaminophen-glutathione-conjugate from enterocytes into portal blood | ATP [cytosol] + H2O [cytosol] + acetaminophen-glutathione-conjugate [cytosol] => ADP [cytosol] + H+ [cytosol] + Pi [cytosol] + acetaminophen-glutathione-conjugate [extracellular] | several | - | ABCC3 | -
MAR12465: uptake of acetaminophen-glutathione-conjugate by the hepatocytes | ATP [cytosol] + H2O [cytosol] + acetaminophen-glutathione-conjugate [extracellular] => ADP [cytosol] + H+ [cytosol] + Pi [cytosol] + acetaminophen-glutathione-conjugate [cytosol] | several | - | ABCC3 | -
MAR13000: ACMPGLUTitr | acetaminophen-glutathione-conjugate [cytosol] <=> acetaminophen-glutathione-conjugate [endoplasmic reticulum] | several | - | - | -
MAR12993: ACMPGLUTTRsc | 2 H2O + acetaminophen-glutathione-conjugate => glutamate + glycine + cysteine-conjugate-acetaminophen | endoplasmic reticulum | - | - | -
MAR13004: GLYitr | glycine [endoplasmic reticulum] <=> glycine [cytosol] | several | - | - | -
MAR12998: CYSACMPitr | cysteine-conjugate-acetaminophen [endoplasmic reticulum] <=> cysteine-conjugate-acetaminophen [cytosol] | several | - | - | -
MAR12559: acetylation of cysteine-conjugate-acetaminophen in hepatocytes | acetyl-CoA + cysteine-conjugate-acetaminophen => CoA + H+ + acetaminophen-mercapturate-conjugate/N-acetyl-cysteine-acetaminophen | cytosol | - | - | 11215692
MAR12787: ATP binding cassette subfamily C | ATP [cytosol] + H2O [cytosol] + acetaminophen-mercapturate-conjugate/N-acetyl-cysteine-acetaminophen [cytosol] => ADP [cytosol] + H+ [cytosol] + Pi [cytosol] + acetaminophen-mercapturate-conjugate/N-acetyl-cysteine-acetaminophen [extracellular] | several | - | ABCC3 | -
MAR12788: uptake of acetaminophen-mercapturate-conjugate by the hepatocytes | ATP [cytosol] + H2O [cytosol] + acetaminophen-mercapturate-conjugate/N-acetyl-cysteine-acetaminophen [extracellular] => ADP [cytosol] + H+ [cytosol] + Pi [cytosol] + acetaminophen-mercapturate-conjugate/N-acetyl-cysteine-acetaminophen [cytosol] | several | - | ABCC3 | -
MAR12560: efflux of cysteine-conjugate-acetaminophen into hepatic vein | ATP [cytosol] + H2O [cytosol] + cysteine-conjugate-acetaminophen [cytosol] => ADP [cytosol] + H+ [cytosol] + Pi [cytosol] + cysteine-conjugate-acetaminophen [extracellular] | several | - | - | 1026559, 11215692
MAR12474: alternative pathway for formation of AM19 from AM1 in hepatocytes | H+ + NADPH + O2 + AM1 (cyclosporine) => H2O + NADP+ + AM19 (cyclosporine) | endoplasmic reticulum | 1.14.13.-, 1.14.14.1 | CYP3A5 or CYP3A4 | 8595701
MAR12928: AM19CSitr | AM19 (cyclosporine) [endoplasmic reticulum] <=> AM19 (cyclosporine) [cytosol] | several | - | - | -
MAR12476: efflux of AM19-cyclosporine into bile | ATP [cytosol] + H2O [cytosol] + AM19 (cyclosporine) [cytosol] => ADP [cytosol] + H+ [cytosol] + Pi [cytosol] + AM19 (cyclosporine) [extracellular] | several | - | - | 8361996, 8595701, 3276417, 1788988
MAR12524: efflux of AM19-cyclosporine into hepatic vein | AM19 (cyclosporine) [cytosol] <=> AM19 (cyclosporine) [extracellular] | several | - | - | 8361996, 8595701, 3276417, 1788988
MAR12475: oxidation of AM9 to AM19 (cyclosporine) in hepatocytes | H+ + NADPH + O2 + AM9 (cyclosporine) => H2O + NADP+ + AM19 (cyclosporine) | endoplasmic reticulum | - | - | 8361996, 2568911, 10503812
MAR12477: demethylation of AM1A to AM1A4N in hepatocytes | H+ + SAH + AM1A (cyclosporine) => SAM + AM1A4N (cyclosporine) | cytosol | - | - | 8361996, 2568911, 10503812
MAR12478: efflux of AM1A4N-cyclosporine into bile | ATP [cytosol] + H2O [cytosol] + AM1A4N (cyclosporine) [cytosol] => ADP [cytosol] + H+ [cytosol] + Pi [cytosol] + AM1A4N (cyclosporine) [extracellular] | several | - | - | 1788988, 8361996, 8595701, 3276417
MAR12479: oxidation of AM1c to AM1Ac in hepatocytes (alternative mechanism) | O2 + AM1c (cyclosporine) => H+ + H2O + AM1Ac (cyclosporine) | endoplasmic reticulum | - | - | 8595701, 8361996
MAR12481: formation of AM1A-cyclosporine in hepatocytes | NADPH + O2 + AM1AL (cyclosporine) => H2O + NADP+ + AM1A (cyclosporine) | endoplasmic reticulum | - | - | 8361996, 2568911, 10503812
MAR12930: AM1ACSitr | AM1A (cyclosporine) [endoplasmic reticulum] <=> AM1A (cyclosporine) [cytosol] | several | - | - | -
MAR12482: efflux of AM1A-cyclosporine into bile | ATP [cytosol] + H2O [cytosol] + AM1A (cyclosporine) [cytosol] => ADP [cytosol] + H+ [cytosol] + Pi [cytosol] + AM1A (cyclosporine) [extracellular] | several | - | - | 8361996, 8595701, 3276417, 1788988
MAR12483: efflux of AM1A (cyclosporine) into portal blood | AM1A (cyclosporine) [cytosol] <=> AM1A (cyclosporine) [extracellular] | several | - | - | 8849485, 1389941, 8361996, 8595701
MAR12484: formation of AM1AL-cyclosporine in hepatocytes | NADP+ + AM1 (cyclosporine) => H+ + NADPH + AM1AL (cyclosporine) | cytosol | - | - | 8361996, 2568911, 10503812
MAR12485: efflux of AM1AL-cyclosporine into bile | ATP [cytosol] + H2O [cytosol] + AM1AL (cyclosporine) [cytosol] => ADP [cytosol] + H+ [cytosol] + Pi [cytosol] + AM1AL (cyclosporine) [extracellular] | several | - | - | 1788988, 8361996, 8595701, 3276417
MAR12486: efflux of AM1AL (cyclosporine) into portal blood | AM1AL (cyclosporine) [cytosol] <=> AM1AL (cyclosporine) [extracellular] | several | - | - | 8849485, 1389941, 8361996, 8595701
MAR12931: AM1ALCSitr | AM1AL (cyclosporine) [cytosol] <=> AM1AL (cyclosporine) [endoplasmic reticulum] | several | - | - | -
MAR12487: demethylation of AM1c9 to AM1c4N9 in hepatocytes (alternative mechanism) | H+ + SAH + AM1c9 (cyclosporine) => SAM + AM1c4N9 (cyclosporine) | cytosol | - | - | 8595701, 8361996
MAR12488: efflux of AM1c4N9-cyclosporine into bile | ATP [cytosol] + H2O [cytosol] + AM1c4N9 (cyclosporine) [cytosol] => ADP [cytosol] + H+ [cytosol] + Pi [cytosol] + AM1c4N9 (cyclosporine) [extracellular] | several | - | - | 1788988, 8361996, 8595701, 3276417
MAR12489: oxidation of AM1c to AM1c9 in hepatocytes (alternative mechanism) | H+ + NADPH + O2 + AM1c (cyclosporine) => H2O + NADP+ + AM1c9 (cyclosporine) | endoplasmic reticulum | - | - | 8595701, 8361996
MAR12932: AM1C9CSitr | AM1c9 (cyclosporine) [endoplasmic reticulum] <=> AM1c9 (cyclosporine) [cytosol] | several | - | - | -
MAR12490: efflux of AM1c9-cyclosporine into bile | ATP [cytosol] + H2O [cytosol] + AM1c9 (cyclosporine) [cytosol] => ADP [cytosol] + H+ [cytosol] + Pi [cytosol] + AM1c9 (cyclosporine) [extracellular] | several | - | - | 8361996, 8595701, 3276417, 1788988
MAR12491: efflux of AM1c9-cyclosporine into hepatic vein | AM1c9 (cyclosporine) [cytosol] <=> AM1c9 (cyclosporine) [extracellular] | several | - | - | 8361996, 8595701, 3276417, 1788988
MAR12492: oxidation of cyclosporine to AM1c in hepatocytes | H+ + NADPH + O2 + cyclosporine => H2O + NADP+ + AM1c (cyclosporine) | endoplasmic reticulum | - | - | 8361996, 2568911, 10503812
MAR12495: glucuronidation of AM1c in hepatocytes | UDP-glucuronate + AM1c (cyclosporine) => H+ + UDP + AM1c-glucuronide (cyclosporine) | endoplasmic reticulum | - | - | 8361996
MAR13015: AM1CCSitr | AM1c (cyclosporine) [endoplasmic reticulum] <=> AM1c (cyclosporine) [cytosol] | several | - | - | -
MAR12493: efflux of AM1c-cyclosporine into bile | ATP [cytosol] + H2O [cytosol] + AM1c (cyclosporine) [cytosol] => ADP [cytosol] + H+ [cytosol] + Pi [cytosol] + AM1c (cyclosporine) [extracellular] | several | - | - | 8361996, 8595701, 3276417, 1788988
MAR12494: efflux of AM1c-cyclosporine into hepatic vein | AM1c (cyclosporine) [cytosol] <=> AM1c (cyclosporine) [extracellular] | several | - | - | 8361996, 8595701, 3276417, 1788988
MAR12497: oxidation of cyclosporine to AM1 in hepatocytes | H+ + NADPH + O2 + cyclosporine => H2O + NADP+ + AM1 (cyclosporine) | endoplasmic reticulum | 1.14.13.-, 1.14.14.1 | CYP3A5 or CYP3A4 | 8361996, 2568911, 10503812
MAR13024: AM1CSAitr | AM1 (cyclosporine) [endoplasmic reticulum] <=> AM1 (cyclosporine) [cytosol] | several | - | - | -
MAR12498: efflux of AM1 (cyclosporine) into portal blood | AM1 (cyclosporine) [cytosol] <=> AM1 (cyclosporine) [extracellular] | several | - | - | 8849485, 1389941, 8361996, 8595701
MAR12525: efflux of AM1-cyclosporine into bile | ATP [cytosol] + H2O [cytosol] + AM1 (cyclosporine) [cytosol] => ADP [cytosol] + H+ [cytosol] + Pi [cytosol] + AM1 (cyclosporine) [extracellular] | several | - | - | 8361996, 8595701, 3276417, 1788988
MAR12499: demethylation of AM9 to AM4N9 in hepatocytes | H+ + SAH + AM9 (cyclosporine) => SAM + AM4N9 (cyclosporine) | cytosol | - | - | 8361996, 2568911, 10503812
MAR12501: efflux of AM4N9-cyclosporine into hepatic vein | AM4N9 (cyclosporine) [cytosol] <=> AM4N9 (cyclosporine) [extracellular] | several | - | - | 8361996, 8595701, 3276417, 1788988
MAR12502: efflux of AM4N9-cyclosporine into bile | ATP [cytosol] + H2O [cytosol] + AM4N9 (cyclosporine) [cytosol] => ADP [cytosol] + H+ [cytosol] + Pi [cytosol] + AM4N9 (cyclosporine) [extracellular] | several | - | - | 8361996, 8595701, 3276417, 1788988
MAR12934: AM4N9CSitr | AM4N9 (cyclosporine) [endoplasmic reticulum] <=> AM4N9 (cyclosporine) [cytosol] | several | - | - | -
MAR12500: oxidation of AM4N to AM4N9 in hepatocytes | H+ + NADPH + O2 + AM4N (cyclosporine) => H2O + NADP+ + AM4N9 (cyclosporine) | endoplasmic reticulum | - | - | 8361996, 2568911, 10503812
MAR12503: demethylation of cyclosporine to AM4N in hepatocytes | H+ + SAH + cyclosporine => SAM + AM4N (cyclosporine) | cytosol | - | - | 8361996, 2568911, 10503812
MAR12504: efflux of AM4N-cyclosporine into bile | ATP [cytosol] + H2O [cytosol] + AM4N (cyclosporine) [cytosol] => ADP [cytosol] + H+ [cytosol] + Pi [cytosol] + AM4N (cyclosporine) [extracellular] | several | - | - | 8361996, 8595701, 3276417, 1788988
MAR12505: efflux of AM4N (cyclosporine) into portal blood | AM4N (cyclosporine) [cytosol] <=> AM4N (cyclosporine) [extracellular] | several | - | - | 8849485, 1389941, 8361996, 8595701
MAR12935: AM4NCSitr | AM4N (cyclosporine) [cytosol] <=> AM4N (cyclosporine) [endoplasmic reticulum] | several | - | - | -
MAR12506: oxidation of cyclosporine to AM9 in hepatocytes | H+ + NADPH + O2 + cyclosporine => H2O + NADP+ + AM9 (cyclosporine) | endoplasmic reticulum | 1.14.13.-, 1.14.14.1 | CYP3A5 or CYP3A4 | 8361996, 2568911, 10503812
MAR13025: AM9CSAitr | AM9 (cyclosporine) [endoplasmic reticulum] <=> AM9 (cyclosporine) [cytosol] | several | - | - | -
MAR12507: efflux of AM9-cyclosporine into bile | ATP [cytosol] + H2O [cytosol] + AM9 (cyclosporine) [cytosol] => ADP [cytosol] + H+ [cytosol] + Pi [cytosol] + AM9 (cyclosporine) [extracellular] | several | - | - | 8361996, 8595701, 3276417, 1788988
MAR12508: efflux of AM9 (cyclosporine) into portal blood | AM9 (cyclosporine) [cytosol] <=> AM9 (cyclosporine) [extracellular] | several | - | - | 8849485, 1389941, 8361996, 8595701
MAR12530: excretion of carboxy-gliclazide into bile | ATP [cytosol] + H2O [cytosol] + carboxy-gliclazide [cytosol] => ADP [cytosol] + H+ [cytosol] + Pi [cytosol] + carboxy-gliclazide [extracellular] | several | - | - | 1794262
MAR12532: excretion of carboxy-gliclazide into hepatic vein | carboxy-gliclazide [cytosol] <=> carboxy-gliclazide [extracellular] | several | - | - | 8825191
MAR12531: oxidation of methyl-hydroxy-gliclazide to carboxy-gliclazide in hepatocytes | O2 + Methyl-hydroxy-gliclazide => H+ + H2O + carboxy-gliclazide | endoplasmic reticulum | - | - | 18204476, 1794262, 17517049, 8825191, 3984386
MAR12938: CRGLZitr | carboxy-gliclazide [endoplasmic reticulum] <=> carboxy-gliclazide [cytosol] | several | - | - | -
MAR12555: uptake of cyclosporine by the enterocytes | cyclosporine [extracellular] <=> cyclosporine [cytosol] | several | - | - | 1540489
MAR12556: efflux of cyclosporine by P-gp from the enterocytes into lumen | ATP [cytosol] + H2O [cytosol] + cyclosporine [cytosol] => ADP [cytosol] + H+ [cytosol] + Pi [cytosol] + cyclosporine [extracellular] | several | 7.6.2.2 | ABCB1 | 20103563
MAR12943: CSAitr | cyclosporine [cytosol] <=> cyclosporine [endoplasmic reticulum] | several | - | - | -
MAR12566: excretion of dehydro-gliclazide into bile | ATP [cytosol] + H2O [cytosol] + dehydro-gliclazide [cytosol] => ADP [cytosol] + H+ [cytosol] + Pi [cytosol] + dehydro-gliclazide [extracellular] | several | - | - | 1794262
MAR12568: excretion of dehydro-gliclazide into hepatic vein | dehydro-gliclazide [cytosol] <=> dehydro-gliclazide [extracellular] | several | - | - | 8825191
MAR12567: dehydrogenation of gliclazide to dehydro-gliclazide in hepatocytes | NADP+ + Gliclazide => H+ + NADPH + dehydro-gliclazide | cytosol | - | - | 8825191
MAR12572: formation of epoxy derivative of tacrolimus in hepatocytes | 3 H+ + O2 + 3 SAH + Tacrolimus => 3 SAM + 31-O-Desmethyl,19-Hydroxy,37, 39-Epoxy-tacrolimus | endoplasmic reticulum | - | - | 12190331, 7536652, 17965516, 16501005
MAR12730: excretion of gliclazide into bile | ATP [cytosol] + H2O [cytosol] + Gliclazide [cytosol] => ADP [cytosol] + H+ [cytosol] + Pi [cytosol] + Gliclazide [extracellular] | several | - | - | 1794262
MAR12731: uptake of gliclazide into enterocytes | Gliclazide [extracellular] <=> Gliclazide [cytosol] | several | - | - | 18844675, 1794262
MAR12953: GLZitr | Gliclazide [cytosol] <=> Gliclazide [endoplasmic reticulum] | several | - | - | -
MAR12790: oxidation of gliclazide to methyl-hydroxy-gliclazide in hepatocytes | H+ + NADPH + O2 + Gliclazide => H2O + NADP+ + Methyl-hydroxy-gliclazide | endoplasmic reticulum | 1.14.13.-, 1.14.14.1 | CYP2C18 or CYP2C9 or CYP2C19 | 18204476, 1794262, 17517049, 8825191, 3984386
MAR13017: MHGLZitr | Methyl-hydroxy-gliclazide [endoplasmic reticulum] <=> Methyl-hydroxy-gliclazide [cytosol] | several | - | - | -
MAR12789: excretion of Methyl-hydroxy-gliclazide into bile | ATP [cytosol] + H2O [cytosol] + Methyl-hydroxy-gliclazide [cytosol] => ADP [cytosol] + H+ [cytosol] + Pi [cytosol] + Methyl-hydroxy-gliclazide [extracellular] | several | - | - | 1794262
MAR12791: excretion of Methyl-hydroxy-gliclazide into hepatic vein | Methyl-hydroxy-gliclazide [cytosol] <=> Methyl-hydroxy-gliclazide [extracellular] | several | - | - | 8825191
MAR12774: reconversion of open acid form to lactone form of lovastatin | ATP + lovastatin-hydroxyacid form => AMP + PPi + lovastatin lactone form | cytosol | - | - | 11560866, 7905377, 11950779
MAR12775: conversion of pro-durg lovastatin to active hydroxyacid form in hepatocytes | H2O + lovastatin lactone form => H+ + lovastatin-hydroxyacid form | cytosol | 3.1.1.2 | PON3 | 9929499, 15772423, 1929403
MAR12776: efflux of lovastatin acid by P-gp from the enterocytes into lumen | ATP [cytosol] + H2O [cytosol] + lovastatin-hydroxyacid form [cytosol] => ADP [cytosol] + H+ [cytosol] + Pi [cytosol] + lovastatin-hydroxyacid form [extracellular] | several | 7.6.2.2 | ABCB1 | 20103563
MAR12967: LVSTACIDitr | lovastatin-hydroxyacid form [cytosol] <=> lovastatin-hydroxyacid form [endoplasmic reticulum] | several | - | - | -
MAR12777: cytochrome P450 | H+ + NADPH + O2 + lovastatin-hydroxyacid form => H2O + NADP+ + 6'-beta-hydroxy-lovastatin-acid form | endoplasmic reticulum | 1.14.13.-, 1.14.14.1 | CYP3A5 or CYP2C8 or CYP3A4 | 15998357
MAR12778: cytochrome P450 | H+ + NADPH + O2 + lovastatin-hydroxyacid form => 2 H2O + NADP+ + 6'-exomethylene-lovastatin-acid form | endoplasmic reticulum | 1.14.13.-, 1.14.14.1 | CYP3A5 or CYP2C8 or CYP3A4 | 15998357
MAR12782: efflux of lovastatin lactone by P-gp from the enterocytes into lumen | ATP [cytosol] + H2O [cytosol] + lovastatin lactone form [cytosol] => ADP [cytosol] + H+ [cytosol] + Pi [cytosol] + lovastatin lactone form [extracellular] | several | 7.6.2.2 | ABCB1 | 20103563
MAR12783: uptake of lovastatin by enterocytes | lovastatin lactone form [extracellular] <=> lovastatin lactone form [cytosol] | several | - | - | 16714062
MAR12965: LVSTitr | lovastatin lactone form [cytosol] <=> lovastatin lactone form [endoplasmic reticulum] | several | - | - | -
MAR12779: oxidation of lovastatin to 3-hydroxy-lovastatin in hepatocytes | H+ + NADPH + O2 + lovastatin lactone form => H2O + NADP+ + 3''-hydroxy-lovastatin lactone form | endoplasmic reticulum | 1.14.13.-, 1.14.14.1 | CYP3A5 or CYP2C8 or CYP3A4 | 1929403, 15998357, 11029845
MAR12893: 3HLVSTitr | 3''-hydroxy-lovastatin lactone form [endoplasmic reticulum] <=> 3''-hydroxy-lovastatin lactone form [cytosol] | several | - | - | -
MAR12780: oxidation of lovastatin to 6-beta-hydroxy-lovastatin in hepatocytes | H+ + NADPH + O2 + lovastatin lactone form => H2O + NADP+ + 6'-beta-hydroxy-lovastatin lactone form | endoplasmic reticulum | 1.14.13.-, 1.14.14.1 | CYP3A5 or CYP2C8 or CYP3A4 | 1929403, 15998357, 11029845
MAR12781: oxidation of lovastatin to 6-exomethylene-lovastatin in hepatocytes | H+ + NADPH + O2 + lovastatin lactone form => 2 H2O + NADP+ + 6'-exomethylene-lovastatin lactone form | endoplasmic reticulum | 1.14.13.-, 1.14.14.1 | CYP3A5 or CYP2C8 or CYP3A4 | 1929403, 15998357, 11029845
MAR12784: efflux of midazolam-glucuronide into hepatic vein | Midazolam-glucuronide [cytosol] <=> Midazolam-glucuronide [extracellular] | several | - | - | 18256203, 7199324
MAR12785: uptake of midazolam by enterocytes | Midazolam [extracellular] <=> Midazolam [cytosol] | several | - | - | 17498391
MAR12786: efflux of midazolam by P-gp from the enterocytes into lumen | ATP [cytosol] + H2O [cytosol] + Midazolam [cytosol] => ADP [cytosol] + H+ [cytosol] + Pi [cytosol] + Midazolam [extracellular] | several | 7.6.2.2 | ABCB1 | 12751631
MAR12968: MDZitr | Midazolam [cytosol] <=> Midazolam [endoplasmic reticulum] | several | - | - | -
MAR12995: MDZGLChr | UDP-glucuronate + Midazolam => UDP + Midazolam-glucuronide | endoplasmic reticulum | - | - | -
MAR12969: MDZGLCitr | Midazolam-glucuronide [endoplasmic reticulum] <=> Midazolam-glucuronide [cytosol] | several | - | - | -
MAR12851: uptake of tacrolimus by enterocytes | Tacrolimus [extracellular] <=> Tacrolimus [cytosol] | several | - | - | 12676880
MAR12852: efflux of tacrolimus into intestinal lumen by P-gp | ATP [cytosol] + H2O [cytosol] + Tacrolimus [cytosol] => ADP [cytosol] + H+ [cytosol] + Pi [cytosol] + Tacrolimus [extracellular] | several | - | ABCB1 | -
MAR12982: TACRitr | Tacrolimus [cytosol] <=> Tacrolimus [endoplasmic reticulum] | several | - | - | -